Glycine, serine, alanine, and threonine metabolism in Enterococcus faecium VAN 327
Subsystem of AGORA2 Enterococcus faecium VAN 327, a genome-scale metabolic model of Enterococcus faecium VAN 327, version 2.01. It holds 8 reactions and 8 genes.

1. aspartate-semialdehyde dehydrogenase, EC 1.2.1.11
   L-Aspartate 4-semialdehyde + Nicotinamide adenine dinucleotide phosphate + hydrogenphosphate <=> 4-Phospho-L-aspartate + proton + Nicotinamide adenine dinucleotide phosphate - reduced  (cytosol)
   Genes: 1169279.3.461_2.peg
   MetaNetX MNXR832

2. aspartate kinase, EC 2.7.2.4
   L-aspartate + ATP <=> 4-Phospho-L-aspartate + ADP  (cytosol)
   Genes: 1169279.3.462.peg
   MetaNetX MNXR861

3. glycine cleavage complex, EC 2.1.2.10
   S-Aminomethyldihydrolipoylprotein + 5,6,7,8-Tetrahydrofolate => Dihydrolipolprotein + 5,10-Methylenetetrahydrofolate + Ammonium  (cytosol)
   Genes: WQ1_RS05960 and unknown gene
   MetaNetX MNXR82977

4. glycine-cleavage complex, EC 1.8.1.4
   Dihydrolipolprotein + Nicotinamide adenine dinucleotide => proton + Lipoylprotein + Nicotinamide adenine dinucleotide - reduced  (cytosol)
   Genes: (WQ1_RS05960 and unknown genes and WQ1_RS05960 and unknown gene)
   MetaNetX MNXR2572

5. Glycine Hydroxymethyltransferase, Reversible, EC 2.1.2.1
   L-serine + 5,6,7,8-Tetrahydrofolate <=> Glycine + Water + 5,10-Methylenetetrahydrofolate  (cytosol)
   Genes: 1169279.3.1975.peg
   Rhea 15484; KEGG R00945; MetaNetX MNXR100142

6. glycine C-acetyltransferase, EC 2.3.1.29
   Acetyl-CoA + Glycine <=> L-2-amino-3-oxobutanoic acid + Coenzyme A  (cytosol)
   Genes: 1169279.3.1223_4.peg
   MetaNetX MNXR69171

7. 3-Phospho-D-glycerateNAD+ 2-oxidoreductase, EC 1.1.1.95
   3-Phospho-D-glycerate + Nicotinamide adenine dinucleotide <=> 3-phosphonatooxypyruvate(3-) + proton + Nicotinamide adenine dinucleotide - reduced  (cytosol)
   Genes: 1169279.3.1939.peg or 1169279.3.2373.peg
   MetaNetX MNXR4184

8. L-threonine dehydrogenase, EC 1.1.1.103
   Nicotinamide adenine dinucleotide + L-threonine => L-2-amino-3-oxobutanoic acid + proton + Nicotinamide adenine dinucleotide - reduced  (cytosol)
   Genes: 1169279.3.1224.peg
   MetaNetX MNXR69968